A KEGG organism pathway
Organism: Sulfitobacter sp. PM12 (Prokaryotes > Bacteria > Alphaproteobacteria > Sulfitobacter)
Derived from the reference map by orthology, which does not show that the pathway is active here.
Only part of this genome's gene assignments is listed here.

Reactions:
  CDP-diacylglycerol => Phosphatidylserine. CDP-diacylglycerol + L-Serine <=> CMP + Phosphatidylserine (R01800, EC 2.7.8.8). Catalysed by CDP-diacylglycerol---serine O-phosphatidyltransferase: pssA (AADW22_03220).
  sn-Glycerol 3-phosphate <=> Glycerone phosphate. sn-Glycerol 3-phosphate + FAD <=> Glycerone phosphate + FADH2 (R00848, EC 1.1.5.3). Catalysed by glycerol-3-phosphate dehydrogenase: glpD (AADW22_07190).
  sn-Glycerol 3-phosphate => 1-Acyl-sn-glycerol 3-phosphate. Acyl phosphate + sn-Glycerol 3-phosphate <=> 1-Acyl-sn-glycerol 3-phosphate + Orthophosphate (R12241, EC 2.3.1.275). Catalysed by acyl phosphate:glycerol-3-phosphate acyltransferase: plsY (AADW22_13605).
  CDP-diacylglycerol => Phosphatidylglycerophosphate. CDP-diacylglycerol + sn-Glycerol 3-phosphate <=> CMP + Phosphatidylglycerophosphate (R01801, EC 2.7.8.5). Catalysed by CDP-diacylglycerol---glycerol-3-phosphate 3-phosphatidyltransferase: pgsA (AADW22_13655).
  Phosphatidylglycerol => Cardiolipin. 2 Phosphatidylglycerol <=> Cardiolipin + Glycerol (R07390, EC 2.7.8.-). Catalysed by cardiolipin synthase A/B: AADW22_10840.

This pathway is Glycerophospholipid metabolism - Sulfitobacter sp. PM12.
KEGG pathway sulp00564
Class: Metabolism > Lipid metabolism

Modules complete in this genome:
  Phosphatidylethanolamine (PE) biosynthesis, PA => PS => PE (M00093)
